AGORA2 Bacillus cereus IS075: Vitamin B6 metabolism
Organism: Bacillus cereus IS075
10 reactions and 12 genes.

- D-Erythrose 4-phosphate + Water + Nicotinamide adenine dinucleotide <-> 4-Phospho-D-erythronate + 2 proton + Nicotinamide adenine dinucleotide - reduced in the cytosol. Erythrose 4-phosphate dehydrogenase (EC 1.2.1.72), encoded by 718220.3.3777.peg.
- 4-Phospho-D-erythronate + Nicotinamide adenine dinucleotide <-> proton + Nicotinamide adenine dinucleotide - reduced + 2-Oxo-3-hydroxy-4-phosphobutanoate in the cytosol. Erythronate 4-phosphate (4per) dehydrogenase (EC 1.1.1.290), encoded by 718220.3.1072_4.peg.
- L-glutamate + 2-Oxo-3-hydroxy-4-phosphobutanoate <-> 2-Oxoglutarate + O-Phospho-4-hydroxy-L-threonine in the cytosol. O-Phospho-4-hydroxy-L-threonine:2-oxoglutarate aminotransferase (EC 2.6.1.52), encoded by 718220.3.1073.peg.
- Water + O-Phospho-4-hydroxy-L-threonine -> 4-Hydroxy-L-threonine + hydrogenphosphate in the cytosol. 4-Hydroxy-L-threonine synthase (EC 4.2.3.1), encoded by IAU_RS06665 or WP_000276448.1.
- Glyceraldehyde 3-phosphate + L-glutamine + D-ribulose 5-phosphate(2-) -> L-glutamate + 3 Water + proton + hydrogenphosphate + Pyridoxal 5-phosphate in the cytosol. Pyridoxine biosynthesis glutamine amidotransferase (EC 2.4.2.-), encoded by IAU_RS29925 or IAU_RS29930.
- ATP + Pyridoxamine -> ADP + proton + Pyridoxamine 5-phosphate in the cytosol. Pyridoxamine Kinase (EC 2.7.1.35), encoded by IAU_RS15385 or WP_000612666.1 or IAU_RS06660.
- Water + O2 + Pyridoxamine 5-phosphate -> Hydrogen peroxide + Ammonium + Pyridoxal 5-phosphate in the cytosol. Pyridoxamine 5-Phosphate Oxidase (EC 1.4.3.5), encoded by IAU_RS15765.
- ATP + Pyridoxal -> ADP + proton + Pyridoxal 5-phosphate in the cytosol. Pyridoxal Kinase (EC 2.7.1.35), encoded by 718220.3.4066_12.peg.
- ATP + Pyridoxine -> ADP + proton + Pyridoxine 5-phosphate in the cytosol. Pyridoxine Kinase (EC 2.7.1.35), encoded by IAU_RS15385 or WP_000612666.1 or IAU_RS06660.
- Nicotinamide adenine dinucleotide + Pyridoxine 5-phosphate -> proton + Nicotinamide adenine dinucleotide - reduced + Pyridoxal 5-phosphate in the cytosol. pyridoxine 5-phosphate oxidase (anaerboic (EC 1.4.3.5), no gene assigned.